FNED7-bin-5_model_KBase_model (celawson87/reverseEcology): genome-scale metabolic model of an organism or community that the file does not name
File FNED7-bin-5.xml in the GitHub repository celawson87/reverseEcology.

The model has 652 reactions, 894 metabolites and 458 genes. Metabolites by compartment: cytosol_0 802, extracellular_0 92.
The model file names no subsystems; reactions are grouped by the subsystem or pathway that their identifiers have in BiGG, VMH, KEGG or MetaCyc, so a group may be only a fragment of its pathway.

Subsystems (reactions, genes):
- Reactions with no subsystem: 159, 135
- Transport: 51, 90
- Exchange and demand reactions: 47, 0
- Purine metabolism: 24, 24
- Pyrimidine metabolism: 20, 26
- Glycine, serine and threonine metabolism: 18, 28
- Glycolysis / Gluconeogenesis: 15, 21
- Fatty acid biosynthesis: 15, 5
- Arginine and proline metabolism: 13, 18
- Pantothenate and CoA biosynthesis: 12, 11
- Folate biosynthesis: 11, 7
- Histidine metabolism: 11, 14
- Citrate cycle (TCA cycle): 10, 18
- Cysteine and methionine metabolism: 9, 11
- Terpenoid backbone biosynthesis: 9, 10
- Alanine, aspartate and glutamate metabolism: 9, 15
- Vitamin B6 metabolism: 9, 9
- Phenylalanine, tyrosine and tryptophan biosynthesis: 9, 12
- Valine, leucine and isoleucine biosynthesis: 9, 7
- Pentose phosphate pathway: 9, 12
- Valine, leucine and isoleucine degradation: 8, 6
- Tryptophan metabolism: 7, 4
- Naphthalene degradation: 7, 3
- Fatty acid elongation: 6, 1
- Inositol phosphate metabolism: 6, 7
- Anthocyanin biosynthesis: 6, 1
- One carbon pool by folate: 6, 5
- Amino sugar and nucleotide sugar metabolism: 6, 7
- Ubiquinone and other terpenoid-quinone biosynthesis: 6, 8
- Carotenoid biosynthesis: 5, 2
- Nicotinate and nicotinamide metabolism: 5, 9
- Fructose and mannose metabolism: 5, 5
- Pentose and glucuronate interconversions: 4, 5
- Glycerophospholipid metabolism: 4, 3
- Galactose metabolism: 4, 6
- Lysine biosynthesis: 4, 4
- Tyrosine metabolism: 4, 4
- Glycerolipid metabolism: 4, 7
- Propanoate metabolism: 3, 2
- Streptomycin biosynthesis: 3, 5
- Geraniol degradation: 3, 1
- Pyruvate metabolism: 3, 4
- Porphyrin and chlorophyll metabolism: 3, 3
- Drug metabolism - cytochrome P450: 3, 2
- Glyoxylate and dicarboxylate metabolism: 3, 4
- Flavone and flavonol biosynthesis: 2, 2
- Limonene and pinene degradation: 2, 1
- Methane metabolism: 2, 2
- Fatty Acid Degradation: 2, 3
- D-Glutamine and D-glutamate metabolism: 2, 3
- Riboflavin metabolism: 2, 1
- Peptidoglycan biosynthesis: 2, 3
- Polycyclic aromatic hydrocarbon degradation: 2, 1
- Lysine degradation: 2, 2
- Chloroalkane and chloroalkene degradation: 2, 2
- Butanoate metabolism: 2, 2
- sophoraflavanone G biosynthesis: 2, 2
- Zeatin biosynthesis: 2, 1
- long-chain fatty acid activation: 2, 1
- beta-Alanine metabolism: 2, 4
- superpathway of purines degradation in plants: 1, 1
- (aminomethyl)phosphonate degradation: 1, 1
- Ascorbate and aldarate metabolism: 1, 1
- citrate lyase activation: 1, 3
- Clavulanic acid biosynthesis: 1, 2
- Indole alkaloid biosynthesis: 1, 1
- Taurine and hypotaurine metabolism: 1, 1
- superpathway of chorismate metabolism: 1, 1
- Nitrogen metabolism: 1, 2
- Starch and sucrose metabolism: 1, 1
- Phenylalanine metabolism: 1, 1
- Glutathione metabolism: 1, 3
- heterolactic fermentation: 1, 1
- ATP biosynthesis: 1, 8
- D-Alanine metabolism: 1, 1
- Caprolactam degradation: 1, 1
- Lipopolysaccharide biosynthesis: 1, 2
- aerobic respiration I (cytochrome c): 1, 3
- 4-hydroxyphenylacetate degradation: 1, 1
- Synthesis and degradation of ketone bodies: 1, 2
- Cyanoamino acid metabolism: 1, 1
- ophiobolin F biosynthesis: 1, 2
- enterobacterial common antigen biosynthesis: 1, 3
- Metabolism of xenobiotics by cytochrome P450: 1, 2
- Retinol metabolism: 1, 2
- Carbon fixation in photosynthetic organisms: 1, 2
- Thiamine metabolism: 1, 2
- L-lysine biosynthesis V: 1, 1
- Atrazine degradation: 1, 1
- superpathway of cytosolic glycolysis (plants), pyruvate dehydrogenase and TCA cycle: 1, 2
- Drug metabolism - other enzymes: 1, 1
- superpathway of histidine, purine, and pyrimidine biosynthesis: 1, 4
- sedoheptulose bisphosphate bypass: 1, 1
- pentose phosphate pathway (oxidative branch) I: 1, 2
- 2'-deoxymugineic acid phytosiderophore biosynthesis: 1, 1

Biomass reaction GramPositiveBiomass auto biomass: 0.00793966 Spermidine + 0.00180606 Stearoyllipoteichoic acid (n=24), linked, N-acetyl-D-glucosamine + 0.00858713 Anteisoheptadecanoylcardiolipin (B. subtilis) + 0.00793966 CoA + 0.00180606 glycerol teichoic acid (n=45), linked, unsubstituted + 0.0134367 dATP + 0.00793966 Cl- + 0.00793966 Co2+ + RNA transcription + 41.2914 ATP + 0.00858713 Stearoylcardiolipin (B. subtilis) + 0.00180606 glycerol teichoic acid (n=45), linked, glucose substituted + 0.0134367 dGTP + 0.148326 L-Aspartate + 0.00858713 phosphatidylethanolamine dioctadecanoyl + 0.00180606 Stearoyllipoteichoic acid (n=24), linked, unsubstituted + 0.056954 L-Cysteine + 0.00793966 Tetrahydrofolate + 0.00180606 tcam + 0.00180606 Bactoprenyl diphosphate + 0.00793966 Cu2+ + 0.00793966 Zn2+ + 0.0261242 CTP + 0.00793966 fe3 + 0.0424026 GTP + 0.00180606 Stearoyllipoteichoic acid (n=24), linked, glucose substituted + 0.00180606 Anteisoheptadecanoyllipoteichoic acid (n=24), linked, glucose substituted + 0.00180606 glycerol teichoic acid (n=45), linked, D-ala substituted + 0.00793966 K+ + 0.00793966 Pyridoxal phosphate + 0.00858713 Diisoheptadecanoylphosphatidylethanolamine + 0.00793966 ACP + 0.409331 Glycine + 0.00793966 10-Formyltetrahydrofolate + 0.00793966 NAD + 0.261005 L-Glutamine + 0.307716 L-Valine + 0.216753 L-Serine + 0.176189 L-Phenylalanine + 0.323695 L-Lysine + 0.00180606 Anteisoheptadecanoyllipoteichoic acid (n=24), linked, unsubstituted + 0.00793966 Sulfate + 0.0134367 TTP + 0.00858713 Dianteisoheptadecanoylphosphatidylglycerol + 0.00793966 NADP + 41.257 H+ + 0.00180606 Anteisoheptadecanoyllipoteichoic acid (n=24), linked, N-acetyl-D-glucosamine + 0.186842 L-Threonine + 0.00858713 Isoheptadecanoylcardiolipin (B. subtilis) + 0.34746 L-Leucine + 0.0134367 dCTP + 0.00793966 Calomide + 0.00793966 Menaquinone 8 + 0.0819482 L-Histidine + 0.11104 L-Tyrosine + 0.00793966 Heme + 0.0544956 L-Tryptophan + 0.00793966 GSH + 0.00180606 Stearoyllipoteichoic acid (n=24), linked, D-alanine substituted + 0.00858713 Dianteisoheptadecanoylphosphatidylethanolamine + 0.00180606 Peptidoglycan polymer (n subunits) + 0.261005 L-Glutamate + 0.00793966 Fe2+ + 0.00793966 Ca2+ + 0.00793966 Mn2+ + 0.161028 L-Proline + 0.113498 L-Methionine + 0.148326 L-Asparagine + 0.00858713 Phosphatidylglycerol dioctadecanoyl + 0.00793966 Riboflavin + 0.00793966 TPP + 0.00180606 Isoheptadecanoyllipoteichoic acid (n=24), linked, unsubstituted + 0.00793966 Mg + 0.00180606 Isoheptadecanoyllipoteichoic acid (n=24), linked, D-alanine substituted + 0.00793966 2-Demethylmenaquinone 8 + 0.270429 L-Isoleucine + 0.00793966 5-Methyltetrahydrofolate + 0.00180606 Anteisoheptadecanoyllipoteichoic acid (n=24), linked, D-alanine substituted + 0.00793966 Siroheme + 0.193398 L-Arginine + 0.00793966 FAD + 0.00793966 Putrescine + 0.00793966 S-Adenosyl-L-methionine + 0.0282247 UTP + Protein biosynthesis + 0.00858713 Diisoheptadecanoylphosphatidylglycerol + 0.00793966 Ubiquinone-8 + 0.267561 L-Alanine + DNA replication + 0.00180606 Isoheptadecanoyllipoteichoic acid (n=24), linked, glucose substituted + 0.00180606 Isoheptadecanoyllipoteichoic acid (n=24), linked, N-acetyl-D-glucosamine => 41.257 ADP + Biomass + 41.2491 Phosphate + 0.184893 PPi + 45.354 H2O + 0.00793966 Cobinamide + 0.00793966 apo-ACP + 0.00722423 Peptidoglycan polymer (n-1 subunits) + 0.00793966 Dimethylbenzimidazole